One subsystem of Path2Models BMID000000140209, a genome-scale metabolic model of Frankia sp. (strain EuI1c): 3 reactions and 2 genes.
The model assigns no subsystems; reactions are grouped by the KEGG pathway of their KEGG reaction, so a group may be only a fragment of its pathway. Arrows are two-way because the pipeline did not curate directions.

- H2O + dopamine + dioxygen <=> 3,4-dihydroxyphenylacetaldehyde + NH4(+) + hydrogen peroxide in the intracellular. 4-(2-Aminoethyl)-1,2-benzenediol:oxygen oxidoreductase(deaminating)(flavin-containing) (EC 1.4.3.21, 1.4.3.4, 1.4.3.6, 1.4.9.2), encoded by FraEuI1c_0778.
- H(+) + H2O + dioxygen + L-tyrosine zwitterion <=> H(+) + NH4(+) + 3-(4-hydroxyphenyl)pyruvate + hydrogen peroxide in the intracellular. L-Tyrosine:oxygen oxidoreductase (deaminating) (EC 1.4.3.2), encoded by FraEuI1c_4992.
- 2-oxoglutarate + L-tyrosine zwitterion <=> 3-(4-hydroxyphenyl)pyruvate + L-glutamate in the intracellular. L-tyrosine:2-oxoglutarate aminotransferase (EC 2.6.1.1, 2.6.1.5, 2.6.1.57, 2.6.1.9), encoded by FraEuI1c_4992.

Genes: FraEuI1c_0778, FraEuI1c_4992

Subsystem: Isoquinoline alkaloid biosynthesis